Sulfur relay system - Methanococcus maripaludis X1
KEGG pathway mmd04122
Organism: Methanococcus maripaludis X1 (Prokaryotes > Archaea > Methanobacteriota > Methanococcus)
The steps and any description are KEGG's general ones. This genome's genes are matched to them by orthology.
Class: Genetic Information Processing > Folding, sorting and degradation

[Interactions and regulation (reference wiring, genes placed by orthology)]
  GYY_07615 [moaD] binds GYY_07005 [moeB].
  GYY_07615 [moaD] activates GYY_07010 [MOCS2B].

[Genes]
  GYY_01580: SirA family protein [K04085; EC 2.8.1.-]
  GYY_07010: molybdopterin biosynthesis MoaE [K03635; EC 2.8.1.12]
  moaA (GYY_03620): molybdenum cofactor biosynthesis protein A [K03639; EC 4.1.99.22]
  GYY_07615: hypothetical protein [K03636]
  GYY_07005: UBA/THIF-type NAD/FAD binding protein [K21029; EC 2.7.7.80]
  GYY_06165: putative molybdenum cofactor biosynthesis protein MoaC [K03637; EC 4.6.1.17]
  GYY_08260: probable molybdopterin adenylyltransferase [K03638; EC 2.7.7.75]
  GYY_07600: thiamine biosynthesis/tRNA modification protein ThiI [K03151; EC 2.8.1.4]
  GYY_02995: hypothetical protein [K03154]
